AGORA2 Staphylococcus aureus subsp aureus DR10: Butanoate metabolism
Organism: Staphylococcus aureus subsp aureus DR10
4 reactions and 5 genes.

1. acetolactate decarboxylase (ACLDC), EC 4.1.1.5
   (S)-2-Acetolactate + H+ → (R)-Acetoin + CO2  (cytosol)
   Genes: ST398NM02_RS13310 or ST398NM02_RS16470

2. acetoin dehydrogenase complex (ACTNDH), EC 2.3.1.190
   (R)-Acetoin + CoA + NAD+ ⇌ Acetaldehyde + Acetyl-CoA + H+ + NADH  (cytosol)

3. R R butanediol dehydrogenase (BTDD_RR), EC 1.1.1.4
   R R 2 3 Butanediol + NAD+ ⇌ (R)-Acetoin + H+ + NADH  (cytosol)
   Genes: ST398NM02_RS14820

4. acyl-CoA dehydrogenase (butanoyl-CoA) (ACOAD1), EC 1.3.8.1
   crotonoyl-CoA(4-) + H+ + NADH ⇌ Butanoyl-CoA + NAD+  (cytosol)
   Genes: ST398NM02_RS14495 or ST398NM02_RS11530

Genes: ST398NM02_RS13310, ST398NM02_RS16470, ST398NM02_RS14495, ST398NM02_RS11530, ST398NM02_RS14820